starting_model (opencobra/cobratoolbox): Fatty acid oxidation
Organism: Homo sapiens
29 reactions and 5 genes.

1. Beta oxidation of long chain fatty acid
   H2O + Coenzyme A + Nicotinamide adenine dinucleotide + 4,8 dimethylnonanoyl-CoA → proton + Nicotinamide adenine dinucleotide - reduced + Acetyl-CoA + 2,6 dimethylheptanoyl-CoA  (mitochondrion)
   Genes: ACADM

2. Beta oxidation of long chain fatty acid
   6 H2O + 6 Coenzyme A + 6 Nicotinamide adenine dinucleotide + 6 Flavin adenine dinucleotide oxidized + Tetradecanoyl-CoA (n-C14:0CoA) → 6 proton + 6 Nicotinamide adenine dinucleotide - reduced + 7 Acetyl-CoA + 6 Flavin adenine dinucleotide reduced  (mitochondrion)
   Genes: (ACADS) or (ACADM)

3. Beta oxidation of long chain fatty acid (odd chain)
   6 H2O + 6 Coenzyme A + 6 Nicotinamide adenine dinucleotide + 6 Flavin adenine dinucleotide oxidized + pentadecanoyl Coenzyme A → 6 proton + 6 Nicotinamide adenine dinucleotide - reduced + 6 Acetyl-CoA + Propanoyl-CoA + 6 Flavin adenine dinucleotide reduced  (mitochondrion)
   Genes: (ACADS) or (ACADM)

4. Beta oxidation  fatty acid
   4 H2O + 4 Coenzyme A + 4 Nicotinamide adenine dinucleotide + 3 Flavin adenine dinucleotide oxidized + Hexadecenoyl-CoA (n-C16:1CoA) → 4 proton + 4 Nicotinamide adenine dinucleotide - reduced + 4 Acetyl-CoA + 3 Flavin adenine dinucleotide reduced + Octanoyl-CoA (n-C8:0CoA)  (mitochondrion)
   Genes: (ACADS) or (ACADM)

5. Beta oxidation of med/long chain fatty acid
   3 H2O + 3 Coenzyme A + 3 Nicotinamide adenine dinucleotide + 3 Flavin adenine dinucleotide oxidized + Octanoyl-CoA (n-C8:0CoA) → 3 proton + 3 Nicotinamide adenine dinucleotide - reduced + 4 Acetyl-CoA + 3 Flavin adenine dinucleotide reduced  (mitochondrion)
   Genes: (ACADS) or (ACADM)

6. Beta oxidation of long chain fatty acid (odd chain)
   7 H2O + 7 Coenzyme A + 7 Nicotinamide adenine dinucleotide + 7 Flavin adenine dinucleotide oxidized + heptadecanoyl coa → 7 proton + 7 Nicotinamide adenine dinucleotide - reduced + 7 Acetyl-CoA + Propanoyl-CoA + 7 Flavin adenine dinucleotide reduced  (mitochondrion)
   Genes: ACADM

7. Beta oxidation  fatty acid
   5 H2O + 5 Coenzyme A + 5 Nicotinamide adenine dinucleotide + 4 Flavin adenine dinucleotide oxidized + trans-Octadec-2-enoyl-CoA → 5 proton + 5 Nicotinamide adenine dinucleotide - reduced + 5 Acetyl-CoA + 4 Flavin adenine dinucleotide reduced + Octanoyl-CoA (n-C8:0CoA)  (mitochondrion)
   Genes: (ACADS) or (ACADM)

8. Beta oxidation  fatty acid
   5 H2O + 5 Coenzyme A + 5 Nicotinamide adenine dinucleotide + 4 Flavin adenine dinucleotide oxidized + vaccenyl coenzyme A → 5 proton + 5 Nicotinamide adenine dinucleotide - reduced + 5 Acetyl-CoA + 4 Flavin adenine dinucleotide reduced + Octanoyl-CoA (n-C8:0CoA)  (mitochondrion)
   Genes: (ACADS) or (ACADM)

9. Beta oxidation  fatty acid
   5 H2O + 5 Coenzyme A + 5 Nicotinamide adenine dinucleotide + 4 Flavin adenine dinucleotide oxidized + Octadecenoyl-CoA (n-C18:1CoA) → 5 proton + 5 Nicotinamide adenine dinucleotide - reduced + 5 Acetyl-CoA + 4 Flavin adenine dinucleotide reduced + Octanoyl-CoA (n-C8:0CoA)  (mitochondrion)
   Genes: (ACADM) or (ACADS)

10. Beta oxidation of fatty acid
   5 H2O + 5 Coenzyme A + 5 Nicotinamide adenine dinucleotide + 3 Flavin adenine dinucleotide oxidized + linoleic coenzyme A → 5 proton + 5 Nicotinamide adenine dinucleotide - reduced + 5 Acetyl-CoA + 3 Flavin adenine dinucleotide reduced + Octanoyl-CoA (n-C8:0CoA)  (mitochondrion)
   Genes: (ACADM) or (ACADS)

11. Beta oxidation of fatty acid
   5 H2O + 5 Coenzyme A + 5 Nicotinamide adenine dinucleotide + 3 Flavin adenine dinucleotide oxidized + linoelaidyl coenzyme A → 5 proton + 5 Nicotinamide adenine dinucleotide - reduced + 5 Acetyl-CoA + 3 Flavin adenine dinucleotide reduced + Octanoyl-CoA (n-C8:0CoA)  (mitochondrion)
   Genes: (ACADM) or (ACADS)

12. Beta oxidation of fatty acid
   5 H2O + 5 Coenzyme A + 5 Nicotinamide adenine dinucleotide + 2 Flavin adenine dinucleotide oxidized + alpha-Linolenoyl-CoA → 5 proton + 5 Nicotinamide adenine dinucleotide - reduced + 5 Acetyl-CoA + 2 Flavin adenine dinucleotide reduced + Octanoyl-CoA (n-C8:0CoA)  (mitochondrion)
   Genes: (ACADM) or (ACADS)

13. Beta oxidation of long chain fatty acid
   H2O + Coenzyme A + Nicotinamide adenine dinucleotide + Flavin adenine dinucleotide oxidized + arachidyl coenzyme A → proton + Nicotinamide adenine dinucleotide - reduced + Acetyl-CoA + Flavin adenine dinucleotide reduced + Stearoyl-CoA (n-C18:0CoA)  (mitochondrion)
   Genes: (ACADS) or (ACADM)

14. Beta oxidation of long chain fatty acid
   H2O + Coenzyme A + Nicotinamide adenine dinucleotide + Flavin adenine dinucleotide oxidized + Stearoyl-CoA (n-C18:0CoA) → proton + Nicotinamide adenine dinucleotide - reduced + Acetyl-CoA + Flavin adenine dinucleotide reduced + Palmitoyl-CoA (n-C16:0CoA)  (mitochondrion)
   Genes: (ACADM) or (ACADM) or (ACADS) or (ACADS)

15. Beta oxidation of long chain fatty acid
   7 H2O + 7 Coenzyme A + 7 Nicotinamide adenine dinucleotide + 7 Flavin adenine dinucleotide oxidized + Palmitoyl-CoA (n-C16:0CoA) → 7 proton + 7 Nicotinamide adenine dinucleotide - reduced + 8 Acetyl-CoA + 7 Flavin adenine dinucleotide reduced  (mitochondrion)
   Genes: (ACADM) or (ACADS)

16. Beta oxidation of long chain fatty acid
   4 H2O + 4 Coenzyme A + 4 Nicotinamide adenine dinucleotide + 4 Flavin adenine dinucleotide oxidized + Palmitoyl-CoA (n-C16:0CoA) → 4 proton + 4 Nicotinamide adenine dinucleotide - reduced + 4 Acetyl-CoA + 4 Flavin adenine dinucleotide reduced + Octanoyl-CoA (n-C8:0CoA)  (mitochondrion)
   Genes: (ACADS) or (ACADM)

17. Beta oxidation of fatty acid
   H2O + Coenzyme A + Nicotinamide adenine dinucleotide + Flavin adenine dinucleotide oxidized + dihomo-gamma-linolenyl coenzyme A → proton + Nicotinamide adenine dinucleotide - reduced + Acetyl-CoA + Flavin adenine dinucleotide reduced + gamma-linolenoyl-CoA(4-)  (mitochondrion)
   Genes: (ACADS) or (ACADM)

18. Beta oxidation of fatty acid
   2 O2 + 5 H2O + 5 Coenzyme A + 5 Nicotinamide adenine dinucleotide + gamma-linolenoyl-CoA(4-) → 5 proton + 5 Nicotinamide adenine dinucleotide - reduced + 5 Acetyl-CoA + 2 Hydrogen peroxide + Octanoyl-CoA (n-C8:0CoA)  (mitochondrion)
   Genes: (ACADM) or (ACADS)

19. Beta oxidation  fatty acid
   H2O + Coenzyme A + Nicotinamide adenine dinucleotide + Flavin adenine dinucleotide oxidized + eicosatetranoyl coenzyme A → proton + Nicotinamide adenine dinucleotide - reduced + Acetyl-CoA + Flavin adenine dinucleotide reduced + stearidonyl coenzyme A  (mitochondrion)
   Genes: (ACADS) or (ACADM)

20. Beta oxidation of fatty acid
   5 H2O + 5 Coenzyme A + 5 Nicotinamide adenine dinucleotide + Flavin adenine dinucleotide oxidized + stearidonyl coenzyme A → 5 proton + 5 Nicotinamide adenine dinucleotide - reduced + 5 Acetyl-CoA + Flavin adenine dinucleotide reduced + Octanoyl-CoA (n-C8:0CoA)  (mitochondrion)
   Genes: (ACADM) or (ACADS)

21. Beta oxidation of long chain fatty acid
   H2O + Coenzyme A + Nicotinamide adenine dinucleotide + Flavin adenine dinucleotide oxidized + adrenyl coenzyme A → proton + Nicotinamide adenine dinucleotide - reduced + Acetyl-CoA + Flavin adenine dinucleotide reduced + arachidonoyl-CoA(4-)  (mitochondrion)
   Genes: (ACADM) or (ACADS)

22. Beta oxidation of long chain fatty acid
   9 H2O + 9 Coenzyme A + 9 Nicotinamide adenine dinucleotide + 5 Flavin adenine dinucleotide oxidized + arachidonoyl-CoA(4-) → 9 proton + 9 Nicotinamide adenine dinucleotide - reduced + 10 Acetyl-CoA + 5 Flavin adenine dinucleotide reduced  (mitochondrion)
   Genes: (ACADS) or (ACADS) or (ACADM) or (ACADM)

23. Beta oxidation of fatty acid
   2 H2O + 2 Coenzyme A + 2 Nicotinamide adenine dinucleotide + docosa-4,7,10,13,16-pentaenoyl coenzyme A → 2 proton + 2 Nicotinamide adenine dinucleotide - reduced + 2 Acetyl-CoA + gamma-linolenoyl-CoA(4-)  (mitochondrion)
   Genes: (ACADM) or (ACADS)

24. Beta oxidation of long chain fatty acid
   O2 + H2O + Coenzyme A + Nicotinamide adenine dinucleotide + docosa-4,7,10,13,16-pentaenoyl coenzyme A → proton + Nicotinamide adenine dinucleotide - reduced + Acetyl-CoA + Hydrogen peroxide + timnodonyl coenzyme A  (mitochondrion)
   Genes: (ACADS) or (ACADM)

25. Beta oxidation of fatty acid
   H2O + Coenzyme A + Nicotinamide adenine dinucleotide + timnodonyl coenzyme A → proton + Nicotinamide adenine dinucleotide - reduced + Acetyl-CoA + stearidonyl coenzyme A  (mitochondrion)
   Genes: (ACADM) or (ACADS)

26. Beta oxidation of long chain fatty acid
   10 H2O + 10 Coenzyme A + 10 Nicotinamide adenine dinucleotide + 4 Flavin adenine dinucleotide oxidized + cervonyl coenzyme A → 10 proton + 10 Nicotinamide adenine dinucleotide - reduced + 11 Acetyl-CoA + 4 Flavin adenine dinucleotide reduced  (mitochondrion)
   Genes: (ACADS) or (ACADM)

27. Beta oxidation of long chain fatty acid
   H2O + Coenzyme A + Nicotinamide adenine dinucleotide + cervonyl coenzyme A → proton + Nicotinamide adenine dinucleotide - reduced + Acetyl-CoA + timnodonyl coenzyme A  (mitochondrion)
   Genes: (ACADS) or (ACADM)

28. Electron transfer flavoprotein
   Flavin adenine dinucleotide reduced + Electron transfer flavoprotein oxidized → Flavin adenine dinucleotide oxidized + Electron transfer flavoprotein reduced  (mitochondrion)
   Genes: (ETFB) and (ETFA) or (ETFB) and (ETFA)

29. Electron transfer flavoprotein-ubiquinone oxidoreductase
   ubiquinone-10 + Electron transfer flavoprotein reduced → Ubiquinol-10 + Electron transfer flavoprotein oxidized  (mitochondrion)
   Genes: ETFDH